KBase model GCF_001314325.1: Riboflavin metabolism
Organism: Sphingopyxis macrogoltabida
9 reactions and 6 genes.
The model file names no subsystems; reactions are grouped by the subsystem or pathway that their identifiers have in BiGG, VMH, KEGG or MetaCyc, so a group may be only a fragment of its pathway.

- D-Ribulose5-phosphate -> Formate + H+ + 3-4-dihydroxy-2-butanone4-phosphate in the cytosol. D-ribulose 5-phosphate formate-lyase (L-3,4-dihydroxybutan-2-one 4-phosphate-forming) (EC 4.1.99.12), encoded by LH19_RS23940 and LH19_RS22090.
- 4--1-D-Ribitylamino-5-aminouracil + 3-4-dihydroxy-2-butanone4-phosphate <-> 2 H2O + Phosphate + H+ + 6-7-Dimethyl-8--1-D-ribityllumazine in the cytosol. 5-amino-6-(D-ribitylamino)uracil butanedionetransferase (EC 2.5.1.78), encoded by LH19_RS23945.
- H+ + 2 6-7-Dimethyl-8--1-D-ribityllumazine -> Riboflavin + 4--1-D-Ribitylamino-5-aminouracil in the cytosol. 6,7-Dimethyl-8-(1-D-ribityl)lumazine:6,7-dimethyl-8-(1-D-ribityl)lumazine 2,3-butanediyltransferase (EC 2.5.1.9), encoded by LH19_RS23995.
- ATP + Riboflavin <-> ADP + FMN + H+ in the cytosol. ATP:riboflavin 5'-phosphotransferase (EC 2.7.1.26), encoded by LH19_RS20715.
- ATP + FMN -> PPi + FAD in the cytosol. ATP:FMN adenylyltransferase (EC 2.7.7.2), encoded by LH19_RS20715.
- 3 H2O + GTP -> PPi + Formate + 3 H+ + 2,5-Diamino-6-(5'-phosphoribosylamino)-4-pyrimidineone in the cytosol. GTP 7,8-8,9-dihydrolase (diphosphate-forming) (EC 3.5.4.25), encoded by LH19_RS22090 and LH19_RS23940.
- H2O + H+ + 2,5-Diamino-6-(5'-phosphoribosylamino)-4-pyrimidineone -> NH3 + 5-Amino-6--5-phosphoribosylaminouracil in the cytosol. 2,5-Diamino-6-hydroxy-4-(5-phosphoribosylamino)-pyrimidine 2-aminohydrolase (EC 3.5.4.26), encoded by LH19_RS24000.
- NADP + 5-Amino-6--5-phosphoribitylaminouracil <-> NADPH + H+ + 5-Amino-6--5-phosphoribosylaminouracil in the cytosol. 5-amino-6-(5-phosphoribitylamino)uracil:NADP+ 1'-oxidoreductase (EC 1.1.1.193), encoded by LH19_RS24000.
- H2O + 5-Amino-6--5-phosphoribitylaminouracil -> Phosphate + 4--1-D-Ribitylamino-5-aminouracil in the cytosol. pyrimidine phosphatase (EC 3.1.3.-, 3.1.3.104), no gene assigned.